# Fatty acid metabolism - Bifidobacterium longum subsp. longum JCM 1217
KEGG pathway blm01212
Organism: Bifidobacterium longum subsp. longum JCM 1217 (Prokaryotes > Bacteria > Actinomycetota > Bifidobacterium)
The steps and any description are KEGG's general ones. This genome's genes are matched to them by orthology.
Class: Pathway map

## Fatty acid biosynthesis, elongation (module M00083, complete in this genome)
Step 1: Acetyl-[acyl-carrier protein] + Malonyl-[acyl-carrier protein] => Acetoacetyl-[acp]. Acetyl-[acyl-carrier protein] + Malonyl-[acyl-carrier protein] <=> Acetoacetyl-[acp] + CO2 + Acyl-carrier protein (R04355, EC 2.3.1.-). Catalysed by fatty acid synthase, bacteria type: BLLJ_1730.
Step 2: Acetoacetyl-[acp] => (3R)-3-Hydroxybutanoyl-[acyl-carrier protein]. (3R)-3-Hydroxybutanoyl-[acyl-carrier protein] + NADP+ <=> Acetoacetyl-[acp] + NADPH + H+ (R04533, EC 1.1.1.100, 2.3.1.-). Catalysed by 3-oxoacyl-[acyl-carrier protein] reductase: BLLJ_0128; fatty acid synthase, bacteria type: BLLJ_1730.
Step 3: (3R)-3-Hydroxybutanoyl-[acyl-carrier protein] => But-2-enoyl-[acyl-carrier protein]. (3R)-3-Hydroxybutanoyl-[acyl-carrier protein] <=> But-2-enoyl-[acyl-carrier protein] + H2O (R04428, EC 2.3.1.-). Catalysed by fatty acid synthase, bacteria type: BLLJ_1730.
Step 4: But-2-enoyl-[acyl-carrier protein] => Butyryl-[acp]. Butyryl-[acp] + NAD+ <=> But-2-enoyl-[acyl-carrier protein] + NADH + H+ (R04429, EC 2.3.1.-). Catalysed by fatty acid synthase, bacteria type: BLLJ_1730.
Step 5: Butyryl-[acp] + Malonyl-[acyl-carrier protein] => 3-Oxohexanoyl-[acp]. Butyryl-[acp] + Malonyl-[acyl-carrier protein] <=> 3-Oxohexanoyl-[acp] + CO2 + Acyl-carrier protein (R04952, EC 2.3.1.-). Catalysed by fatty acid synthase, bacteria type: BLLJ_1730.
Step 6: 3-Oxohexanoyl-[acp] => (3R)-3-Hydroxyhexanoyl-[acyl-carrier protein]. (3R)-3-Hydroxyhexanoyl-[acyl-carrier protein] + NADP+ <=> 3-Oxohexanoyl-[acp] + NADPH + H+ (R04953, EC 1.1.1.100, 2.3.1.-). Catalysed by 3-oxoacyl-[acyl-carrier protein] reductase: BLLJ_0128; fatty acid synthase, bacteria type: BLLJ_1730.
Step 7: (3R)-3-Hydroxyhexanoyl-[acyl-carrier protein] => trans-Hex-2-enoyl-[acp]. (3R)-3-Hydroxyhexanoyl-[acyl-carrier protein] <=> trans-Hex-2-enoyl-[acp] + H2O (R04954, EC 2.3.1.-). Catalysed by fatty acid synthase, bacteria type: BLLJ_1730.
Step 8: trans-Hex-2-enoyl-[acp] => Hexanoyl-[acp]. Hexanoyl-[acp] + NAD+ <=> trans-Hex-2-enoyl-[acp] + NADH + H+ (R04955, EC 2.3.1.-). Catalysed by fatty acid synthase, bacteria type: BLLJ_1730.
Step 9: Hexanoyl-[acp] + Malonyl-[acyl-carrier protein] => 3-Oxooctanoyl-[acp]. Hexanoyl-[acp] + Malonyl-[acyl-carrier protein] <=> 3-Oxooctanoyl-[acp] + CO2 + Acyl-carrier protein (R04957, EC 2.3.1.-). Catalysed by fatty acid synthase, bacteria type: BLLJ_1730.
Step 10: 3-Oxooctanoyl-[acp] => (3R)-3-Hydroxyoctanoyl-[acyl-carrier protein]. (3R)-3-Hydroxyoctanoyl-[acyl-carrier protein] + NADP+ <=> 3-Oxooctanoyl-[acp] + NADPH + H+ (R04536, EC 1.1.1.100, 2.3.1.-). Catalysed by 3-oxoacyl-[acyl-carrier protein] reductase: BLLJ_0128; fatty acid synthase, bacteria type: BLLJ_1730.
Step 11: (3R)-3-Hydroxyoctanoyl-[acyl-carrier protein] => trans-Oct-2-enoyl-[acp]. (3R)-3-Hydroxyoctanoyl-[acyl-carrier protein] <=> trans-Oct-2-enoyl-[acp] + H2O (R04537, EC 2.3.1.-). Catalysed by fatty acid synthase, bacteria type: BLLJ_1730.
Step 12: trans-Oct-2-enoyl-[acp] => Octanoyl-[acp]. Octanoyl-[acp] + NAD+ <=> trans-Oct-2-enoyl-[acp] + NADH + H+ (R04958, EC 2.3.1.-). Catalysed by fatty acid synthase, bacteria type: BLLJ_1730.
Step 13: Octanoyl-[acp] + Malonyl-[acyl-carrier protein] => 3-Oxodecanoyl-[acp]. Octanoyl-[acp] + Malonyl-[acyl-carrier protein] <=> 3-Oxodecanoyl-[acp] + CO2 + Acyl-carrier protein (R04960, EC 2.3.1.-). Catalysed by fatty acid synthase, bacteria type: BLLJ_1730.
Step 14: 3-Oxodecanoyl-[acp] => (3R)-3-Hydroxydecanoyl-[acyl-carrier protein]. (3R)-3-Hydroxydecanoyl-[acyl-carrier protein] + NADP+ <=> 3-Oxodecanoyl-[acp] + NADPH (R04534, EC 1.1.1.100, 2.3.1.-). Catalysed by 3-oxoacyl-[acyl-carrier protein] reductase: BLLJ_0128; fatty acid synthase, bacteria type: BLLJ_1730.
Step 15: (3R)-3-Hydroxydecanoyl-[acyl-carrier protein] => trans-Dec-2-enoyl-[acp]. (3R)-3-Hydroxydecanoyl-[acyl-carrier protein] <=> trans-Dec-2-enoyl-[acp] + H2O (R04535, EC 2.3.1.-). Catalysed by fatty acid synthase, bacteria type: BLLJ_1730.
Step 16: trans-Dec-2-enoyl-[acp] => Decanoyl-[acp]. Decanoyl-[acp] + NAD+ <=> trans-Dec-2-enoyl-[acp] + NADH + H+ (R04961, EC 2.3.1.-). Catalysed by fatty acid synthase, bacteria type: BLLJ_1730.
Step 17: Decanoyl-[acp] + Malonyl-[acyl-carrier protein] => 3-Oxododecanoyl-[acp]. Decanoyl-[acp] + Malonyl-[acyl-carrier protein] <=> 3-Oxododecanoyl-[acp] + CO2 + Acyl-carrier protein (R04963, EC 2.3.1.-). Catalysed by fatty acid synthase, bacteria type: BLLJ_1730.
Step 18: 3-Oxododecanoyl-[acp] => (3R)-3-Hydroxydodecanoyl-[acyl-carrier protein]. (3R)-3-Hydroxydodecanoyl-[acyl-carrier protein] + NADP+ <=> 3-Oxododecanoyl-[acp] + NADPH + H+ (R04964, EC 1.1.1.100, 2.3.1.-). Catalysed by 3-oxoacyl-[acyl-carrier protein] reductase: BLLJ_0128; fatty acid synthase, bacteria type: BLLJ_1730.
Step 19: (3R)-3-Hydroxydodecanoyl-[acyl-carrier protein] => trans-Dodec-2-enoyl-[acp]. (3R)-3-Hydroxydodecanoyl-[acyl-carrier protein] <=> trans-Dodec-2-enoyl-[acp] + H2O (R04965, EC 2.3.1.-). Catalysed by fatty acid synthase, bacteria type: BLLJ_1730.
Step 20: trans-Dodec-2-enoyl-[acp] => Dodecanoyl-[acyl-carrier protein]. Dodecanoyl-[acyl-carrier protein] + NAD+ <=> trans-Dodec-2-enoyl-[acp] + NADH + H+ (R04724, EC 2.3.1.-). Catalysed by fatty acid synthase, bacteria type: BLLJ_1730.
Step 21: Dodecanoyl-[acyl-carrier protein] + Malonyl-[acyl-carrier protein] => 3-Oxotetradecanoyl-[acp]. Dodecanoyl-[acyl-carrier protein] + Malonyl-[acyl-carrier protein] <=> 3-Oxotetradecanoyl-[acp] + CO2 + Acyl-carrier protein (R04726, EC 2.3.1.-). Catalysed by fatty acid synthase, bacteria type: BLLJ_1730.
Step 22: 3-Oxotetradecanoyl-[acp] => (3R)-3-Hydroxytetradecanoyl-[acyl-carrier protein]. (3R)-3-Hydroxytetradecanoyl-[acyl-carrier protein] + NADP+ <=> 3-Oxotetradecanoyl-[acp] + NADPH + H+ (R04566, EC 1.1.1.100, 2.3.1.-). Catalysed by 3-oxoacyl-[acyl-carrier protein] reductase: BLLJ_0128; fatty acid synthase, bacteria type: BLLJ_1730.
Step 23: (3R)-3-Hydroxytetradecanoyl-[acyl-carrier protein] => trans-Tetradec-2-enoyl-[acp]. (3R)-3-Hydroxytetradecanoyl-[acyl-carrier protein] <=> trans-Tetradec-2-enoyl-[acp] + H2O (R04568, EC 2.3.1.-). Catalysed by fatty acid synthase, bacteria type: BLLJ_1730.
Step 24: trans-Tetradec-2-enoyl-[acp] => Tetradecanoyl-[acp]. Tetradecanoyl-[acp] + NAD+ <=> trans-Tetradec-2-enoyl-[acp] + NADH + H+ (R04966, EC 2.3.1.-). Catalysed by fatty acid synthase, bacteria type: BLLJ_1730.
Step 25: Tetradecanoyl-[acp] + Malonyl-[acyl-carrier protein] => 3-Oxohexadecanoyl-[acp]. Tetradecanoyl-[acp] + Malonyl-[acyl-carrier protein] <=> 3-Oxohexadecanoyl-[acp] + CO2 + Acyl-carrier protein (R04968, EC 2.3.1.-). Catalysed by fatty acid synthase, bacteria type: BLLJ_1730.
Step 26: 3-Oxohexadecanoyl-[acp] => (3R)-3-Hydroxypalmitoyl-[acyl-carrier protein]. (3R)-3-Hydroxypalmitoyl-[acyl-carrier protein] + NADP+ <=> 3-Oxohexadecanoyl-[acp] + NADPH + H+ (R04543, EC 1.1.1.100, 2.3.1.-). Catalysed by 3-oxoacyl-[acyl-carrier protein] reductase: BLLJ_0128; fatty acid synthase, bacteria type: BLLJ_1730.
Step 27: (3R)-3-Hydroxypalmitoyl-[acyl-carrier protein] => trans-Hexadec-2-enoyl-[acp]. (3R)-3-Hydroxypalmitoyl-[acyl-carrier protein] <=> trans-Hexadec-2-enoyl-[acp] + H2O (R04544, EC 2.3.1.-). Catalysed by fatty acid synthase, bacteria type: BLLJ_1730.
Step 28: trans-Hexadec-2-enoyl-[acp] => Hexadecanoyl-[acp]. Hexadecanoyl-[acp] + NAD+ <=> trans-Hexadec-2-enoyl-[acp] + NADH + H+ (R04969, EC 2.3.1.-). Catalysed by fatty acid synthase, bacteria type: BLLJ_1730.

## Fatty acid biosynthesis, initiation (module M00082, partly present)
Step 1: Acetyl-CoA => Malonyl-CoA. ATP + Acetyl-CoA + HCO3- <=> ADP + Orthophosphate + Malonyl-CoA (R00742, EC 6.4.1.2). Catalysed by acetyl-CoA/propionyl-CoA/long-chain acyl-CoA carboxylase, biotin carboxylase, biotin carboxyl carrier protein: BLLJ_1732.
Step 2: Malonyl-CoA => Malonyl-[acyl-carrier protein]. Malonyl-CoA + Acyl-carrier protein <=> CoA + Malonyl-[acyl-carrier protein] (R01626, EC 2.3.1.-). Catalysed by fatty acid synthase, bacteria type: BLLJ_1730.
Step 3: From the substrate of step 1: Acetyl-CoA => Acetyl-[acyl-carrier protein]. Acetyl-CoA + Acyl-carrier protein <=> CoA + Acetyl-[acyl-carrier protein] (R01624, EC 2.3.1.-). Catalysed by fatty acid synthase, bacteria type: BLLJ_1730.
Step 4: Acetyl-[acyl-carrier protein] + Malonyl-[acyl-carrier protein] => Acetoacetyl-[acp]. Reaction R04355 (BLLJ_1730), as in step 1 of module M00083.

## Further reactions
- Hexadecanoic acid => Palmitoyl-CoA. ATP + Hexadecanoic acid + CoA <=> AMP + Palmitoyl-CoA + Diphosphate (R01280, EC 6.2.1.3). Catalysed by long-chain-fatty-acid---CoA ligase: BLLJ_0348, BLLJ_0763, BLLJ_1134, BLLJ_1513.
- Hexadecanoyl-[acp] => 3-Oxostearoyl-[acp]. Hexadecanoyl-[acp] + Malonyl-[acyl-carrier protein] <=> 3-Oxostearoyl-[acp] + Acyl-carrier protein + CO2 (R07762, EC 2.3.1.-). Catalysed by fatty acid synthase, bacteria type: BLLJ_1730.
- 3-Oxostearoyl-[acp] => (3R)-3-Hydroxyoctadecanoyl-[acyl-carrier protein]. 3-Oxostearoyl-[acp] + NADPH + H+ <=> (3R)-3-Hydroxyoctadecanoyl-[acyl-carrier protein] + NADP+ (R07763, EC 1.1.1.100, 2.3.1.-). Catalysed by 3-oxoacyl-[acyl-carrier protein] reductase: BLLJ_0128; fatty acid synthase, bacteria type: BLLJ_1730.
- (3R)-3-Hydroxyoctadecanoyl-[acyl-carrier protein] => (2E)-Octadecenoyl-[acp]. (3R)-3-Hydroxyoctadecanoyl-[acyl-carrier protein] <=> (2E)-Octadecenoyl-[acp] + H2O (R07764, EC 2.3.1.-). Catalysed by fatty acid synthase, bacteria type: BLLJ_1730.
- (2E)-Octadecenoyl-[acp] => Octadecanoyl-[acyl-carrier protein]. (2E)-Octadecenoyl-[acp] + NADH + H+ <=> Octadecanoyl-[acyl-carrier protein] + NAD+ (R07765, EC 2.3.1.-). Catalysed by fatty acid synthase, bacteria type: BLLJ_1730.
- Hexadecanoyl-[acp] => Palmitoyl-CoA. Hexadecanoyl-[acp] + CoA <=> Palmitoyl-CoA + Acyl-carrier protein (R10700, EC 2.3.1.-). Catalysed by fatty acid synthase, bacteria type: BLLJ_1730.

## Modules complete in this genome
- beta-Oxidation, acyl-CoA synthesis (M00086)
- Fatty acid biosynthesis, elongation (M00083)
